Taurine and hypotaurine metabolism - Corynebacterium pseudotuberculosis 1002
KEGG pathway cpk00430
Organism: Corynebacterium pseudotuberculosis 1002 (Prokaryotes > Bacteria > Actinomycetota > Corynebacterium)
The steps and any description are KEGG's general ones. This genome's genes are matched to them by orthology.
Class: Metabolism > Metabolism of other amino acids

Phosphate acetyltransferase-acetate kinase pathway, acetyl-CoA => acetate (module M00579, complete in this genome):
1) Acetyl-CoA <=> Acetyl phosphate. Acetyl-CoA + Orthophosphate <=> CoA + Acetyl phosphate (R00230, EC 2.3.1.8). Catalysed by phosphate acetyltransferase: CP1002_03870.
2) Acetyl phosphate <=> Acetate. ATP + Acetate <=> ADP + Acetyl phosphate (R00315, EC 2.7.2.1). Catalysed by acetate kinase: CP1002_03875.

Further reactions:
* L-Alanine <=> Pyruvate. L-Alanine + NAD+ + H2O <=> Pyruvate + Ammonia + NADH + H+ (R00396, EC 1.4.1.1). Catalysed by alanine dehydrogenase: ald (CP1002_06385).

Modules complete in this genome:
* Phosphate acetyltransferase-acetate kinase pathway, acetyl-CoA => acetate (M00579)
